AGORA2 Streptococcus pneumoniae GA02506: Tyrosine metabolism
Organism: Streptococcus pneumoniae GA02506
3 reactions and 4 genes.

- NAD+ + Prephenate -> 3-(4-hydroxyphenyl)pyruvate + CO2 + NADH in the cytosol. prephenate dehydrogenase (EC 1.3.1.12), encoded by 1069626.3.1247_15.peg. MetaNetX MNXR4402.
- 2-Oxoglutarate + L-tyrosine <-> 3-(4-hydroxyphenyl)pyruvate + L-glutamate in the cytosol. Tyrosine Transaminase (EC 2.6.1.1, 2.6.1.5, 2.6.1.57, 2.6.1.9), encoded by 1069626.3.1414_21.peg or 1069626.3.21_18.peg. KEGG R00734; MetaNetX MNXR105000.
- NADP+ + Prephenate -> 3-(4-hydroxyphenyl)pyruvate + CO2 + NADPH in the cytosol. PrephenateNADP+ oxidoreductase(decarboxylating) (EC 1.3.1.13), encoded by CN78_RS09075. MetaNetX MNXR4403.

Genes: 1069626.3.1247_15.peg, CN78_RS09075, 1069626.3.1414_21.peg, 1069626.3.21_18.peg